blankName (saracardoso/Metabolic_Models): Tryptophan metabolism
Organism: Homo sapiens
14 reactions and 19 genes.

1. MAR03164, EC 4.2.1.17
   crotonyl-CoA + H2O → (S)-3-hydroxybutyryl-CoA  (mitochondria)
   Genes: HADHA and EHHADH and ECHS1
   Evidence: PMID 1735445, 8012501, 8188243, 13295248

2. MAR03166, EC 1.1.1.35, 1.1.1.211
   (S)-3-hydroxybutyryl-CoA + NAD+ → acetoacetyl-CoA + H+ + NADH  (mitochondria)
   Genes: HSD17B10 and HADHA and HADH
   Evidence: PMID 10231530, 10329704, 1651711, 1735445, 6773478, 7150615, 8188243, 8687463, 9553139, 8687463, 10231530

3. MAR03885, EC 2.3.1.9
   acetoacetyl-CoA + CoA ⇌ 2 acetyl-CoA  (mitochondria)
   Genes: ACAT1
   Evidence: PMID 10064897, 10806397, 1121274, 11330060, 15733928, 1679347, 16927236, 17236799, 1735445, 1979337, 3194209, 6131897, 6378901, 7911016, 8241273, 3709573

4. MAR04250
   2-amino-3-carboxymuconate semialdehyde → H+ + H2O + quinolinate  (cytosol)

5. MAR08091, EC 4.1.1.28
   3-hydroxy-L-kynurenine + H+ → 3-hydroxykynurenamine + CO2  (cytosol)
   Genes: DDC Closed in the default model.

6. MAR08092, EC 1.4.3.4
   3-hydroxykynurenamine + O2 → 4,8-dihydroxyquinoline + H+ + H2O2 + NH3  (cytosol)
   Genes: MAOB or MAOA Closed in the default model.

7. MAR08563, EC 1.2.1.4, 1.2.1.5
   H2O + indole-3-acetaldehyde + NAD+ → 2 H+ + indoleacetate + NADH  (mitochondria)
   Genes: ALDH2 or ALDH1B1 or ALDH7A1 Closed in the default model.

8. MAR08564, EC 2.6.1.7
   AKG + kynurenine → 4-(2-aminophenyl)-2,4-dioxobutanoate + glutamate  (cytosol)
   Genes: AADAT or KYAT3 or KYAT1 Closed in the default model.

9. MAR08565
   4-(2-aminophenyl)-2,4-dioxobutanoate → 4-hydroxy-2-quinolinecarboxylic acid + H2O  (cytosol) Closed in the default model.

10. MAR08566, EC 1.14.14.1
   H+ + melatonin + NADPH + O2 → 6-hydroxymelatonin + H2O + NADP+  (cytosol)
   Genes: CYP1B1 or CYP1A1 or CYP1A2 or CYP2C19

11. RE2426C, EC 3.4.21.59
   H2O + melatonin ⇌ 6-hydroxymelatonin + 2 H+  (cytosol)
   Evidence: PMID 12044950

12. RE2439C, EC 2.5.1.18
   4 H+ + 3 melatonin + 4 O2- → 3 formyl-N-acetyl-5-methoxykynurenamine + 2 H2O  (cytosol)
   Evidence: PMID 12044950

13. RE2601C, EC 3.4.15.1
   H2O + melatonin → H+ + melatonin radical  (cytosol)
   Evidence: PMID 12044950 Closed in the default model.

14. RE2746C
   melatonin radical → cyclic-3-hydroxymelatonin + H+  (cytosol)
   Evidence: PMID 12044950 Closed in the default model.

Genes: HADHA, EHHADH, ECHS1, HSD17B10, HADH, ACAT1, DDC, MAOB, MAOA, ALDH2, ALDH1B1, ALDH7A1, AADAT, KYAT3, KYAT1, CYP1B1, CYP1A1, CYP1A2, CYP2C19